Borkfalkia_sp904373255_corn_gapFilled_adapted (ParkinsonLab/Chicken_microbiome): 1,3-propanediol biosynthesis (engineered)
Organism: an organism or community that the file does not name
20 reactions and 3 genes.

1. ATP:D-fructose-6-phosphate 1-phosphotransferase (rxn00545_c0), EC 2.7.1.11
   ATP + D-fructose-6-phosphate => H+ + ADP + D-fructose-1,6-bisphosphate  (cytosol)
   Genes: k141_125_916_8

2. D-fructose-1,6-bisphosphate D-glyceraldehyde-3-phosphate-lyase (glycerone-phosphate-forming) (rxn00786_c0), EC 4.1.2.13, 4.1.2.7
   D-fructose-1,6-bisphosphate <=> Glyceraldehyde3-phosphate + Glycerone-phosphate  (cytosol)
   Genes: k141_194_1_912

3. Sedoheptulose 1,7-bisphosphate D-glyceraldehyde-3-phosphate-lyase (rxn01334_c0), EC 4.1.2.13, 4.1.2.7
   Sedoheptulose 1,7-bisphosphate <=> D-Erythrose4-phosphate + Glycerone-phosphate  (cytosol)
   Genes: k141_194_1_912

4. D-Fructose 1-phosphate D-glyceraldehyde-3-phosphate-lyase (rxn01870_c0), EC 4.1.2.13, 4.1.2.7
   D-fructose-1-phosphate <=> D-Glyceraldehyde + Glycerone-phosphate  (cytosol)
   Genes: k141_194_1_912

5. beta-D-fructose-1,6-bisphosphate D-glyceraldehyde-3-phosphate-lyase (glycerone-phosphate-forming) (rxn15116_c0), EC 4.1.2.13, 4.1.2.7
   1,6-di-O-phosphonato-beta-D-fructofuranose <=> Glyceraldehyde3-phosphate + Glycerone-phosphate  (cytosol)
   Genes: k141_194_1_912

6. CTP:D-fructose-6-phosphate 1-phosphotransferase (rxn00554_c0), EC 2.7.1.11
   CTP + D-fructose-6-phosphate => H+ + CDP + D-fructose-1,6-bisphosphate  (cytosol)
   Genes: k141_125_916_8

7. UTP:D-fructose-6-phosphate 1-phosphotransferase (rxn00556_c0), EC 2.7.1.11
   UTP + D-fructose-6-phosphate => H+ + UDP + D-fructose-1,6-bisphosphate  (cytosol)
   Genes: k141_125_916_8

8. ITP:D-fructose-6-phosphate 1-phosphotransferase (rxn00557_c0), EC 2.7.1.11
   ITP + D-fructose-6-phosphate => H+ + IDP + D-fructose-1,6-bisphosphate  (cytosol)
   Genes: k141_125_916_8

9. ATP:Sedoheptulose 7-phosphate 1-phosphotransferase (rxn01343_c0), EC 2.7.1.11
   ATP + Sedoheptulose7-phosphate => H+ + ADP + Sedoheptulose 1,7-bisphosphate  (cytosol)
   Genes: k141_125_916_8

10. CTP:Sedoheptulose 7-phosphate 1-phosphotransferase (rxn01346_c0), EC 2.7.1.11
   CTP + Sedoheptulose7-phosphate => H+ + CDP + Sedoheptulose 1,7-bisphosphate  (cytosol)
   Genes: k141_125_916_8

11. UTP:Sedoheptulose 7-phosphate 1-phosphotransferase (rxn01347_c0), EC 2.7.1.11
   UTP + Sedoheptulose7-phosphate => H+ + UDP + Sedoheptulose 1,7-bisphosphate  (cytosol)
   Genes: k141_125_916_8

12. ITP:Sedoheptulose 7-phosphate 1-phosphotransferase (rxn01348_c0), EC 2.7.1.11
   ITP + Sedoheptulose7-phosphate => H+ + IDP + Sedoheptulose 1,7-bisphosphate  (cytosol)
   Genes: k141_125_916_8

13. ATP:D-tagatose-6-phosphate 1-phosphotransferase (rxn02314_c0), EC 2.7.1.11
   ATP + D-Tagatose 6-phosphate => H+ + ADP + D-Tagatose 1,6-biphosphate  (cytosol)
   Genes: k141_125_916_8 or k141_419_4783_3887

14. CTP:D-Tagatose 6-phosphate 1-phosphotransferase (rxn02315_c0), EC 2.7.1.11
   CTP + D-Tagatose 6-phosphate => H+ + CDP + D-Tagatose 1,6-biphosphate  (cytosol)
   Genes: k141_125_916_8

15. UTP:D-Tagatose 6-phosphate 1-phosphotransferase (rxn02316_c0), EC 2.7.1.11
   UTP + D-Tagatose 6-phosphate => H+ + UDP + D-Tagatose 1,6-biphosphate  (cytosol)
   Genes: k141_125_916_8

16. ITP:D-Tagatose 6-phosphate 1-phosphotransferase (rxn02317_c0), EC 2.7.1.11
   ITP + D-Tagatose 6-phosphate => H+ + IDP + D-Tagatose 1,6-biphosphate  (cytosol)
   Genes: k141_125_916_8

17. CTP:D-fructose-6-phosphate 1-phosphotransferase (rxn15063_c0), EC 2.7.1.11
   CTP + 6-O-phosphonato-beta-D-fructofuranose => H+ + CDP + 1,6-di-O-phosphonato-beta-D-fructofuranose  (cytosol)
   Genes: k141_125_916_8

18. UTP:D-fructose-6-phosphate 1-phosphotransferase (rxn15065_c0), EC 2.7.1.11
   UTP + 6-O-phosphonato-beta-D-fructofuranose => H+ + UDP + 1,6-di-O-phosphonato-beta-D-fructofuranose  (cytosol)
   Genes: k141_125_916_8

19. ITP:D-fructose-6-phosphate 1-phosphotransferase (rxn15066_c0), EC 2.7.1.11
   ITP + 6-O-phosphonato-beta-D-fructofuranose => H+ + IDP + 1,6-di-O-phosphonato-beta-D-fructofuranose  (cytosol)
   Genes: k141_125_916_8

20. ATP:D-fructose-6-phosphate 1-phosphotransferase (rxn15493_c0), EC 2.7.1.11
   ATP + 6-O-phosphonato-beta-D-fructofuranose => H+ + ADP + 1,6-di-O-phosphonato-beta-D-fructofuranose  (cytosol)
   Genes: k141_125_916_8